Fatty acid biosynthesis in Saccharophagus degradans 2-40
Subsystem of KBase model GCF_000013665.1, a genome-scale metabolic model of Saccharophagus degradans 2-40. It holds 21 reactions and 15 genes.
The model file names no subsystems; reactions are grouped by the subsystem or pathway that their identifiers have in BiGG, VMH, KEGG or MetaCyc, so a group may be only a fragment of its pathway.

1. biotin-carboxyl-carrier-protein:carbon-dioxide ligase (ADP-forming) (rxn06672_c0), EC 6.3.4.14
   ATP + H2CO3 + Holo-[carboxylase] <=> ADP + Phosphate + H+ + Carboxybiotin-carboxyl-carrier protein  (cytosol)
   Genes: accB [SDE_RS04295] and birA [SDE_RS04810] and accC [SDE_RS04290]

2. [Acyl-carrier-protein] acetyltransferase (rxn05458_c0)
   CoA + H+ + hexadecanoyl-acp <=> Palmitoyl-CoA + ACP  (cytosol)
   Genes: fabD [SDE_RS08535]

3. Malonyl-CoA:[acyl-carrier-protein] S-malonyltransferase (rxn05465_c0), EC 2.3.1.39, 2.3.1.85, 2.3.1.86
   H+ + Malonyl-CoA + ACP <=> CoA + Malonyl-acyl-carrierprotein-  (cytosol)
   Genes: fabD [SDE_RS08535]

4. butyryl-[acyl-carrier protein]:malonyl-[acyl-carrier-protein] C-acyltransferase (decarboxylating) (rxn05346_c0), EC 2.3.1.179, 2.3.1.180, 2.3.1.41
   Butyryl-ACP + Malonyl-acyl-carrierprotein- => CO2 + 3-Oxohexanoyl-[acp] + ACP  (cytosol)
   Genes: (SDE_RS08400 and SDE_RS12855 and SDE_RS03350 and SDE_RS07950 and fabF [SDE_RS08550]) or fabB [SDE_RS05255]

5. (3R)-3-Hydroxyhexanoyl-[acyl-carrier-protein]:NADP+ oxidoreductase (rxn05337_c0), EC 1.1.1.100, 2.3.1.85, 2.3.1.86
   NADP + D-3-Hydroxyhexanoyl-[acp] <=> NADPH + 3-Oxohexanoyl-[acp]  (cytosol)
   Genes: SDE_RS18410 and fabG [SDE_RS08540]

6. acetyl-CoA:[acyl-carrier-protein] S-acetyltransferase (rxn05349_c0), EC 2.3.1.179, 2.3.1.180, 2.3.1.38
   Acetyl-CoA + ACP <=> CoA + Acetyl-ACP  (cytosol)
   Genes: SDE_RS08400 and SDE_RS12855 and SDE_RS03350 and SDE_RS07950 and fabF [SDE_RS08550]

7. Acyl-[acyl-carrier-protein]:malonyl-[acyl-carrier-protein] C-acyltransferase (decarboxylating) (rxn05347_c0), EC 2.3.1.179, 2.3.1.180, 2.3.1.41
   Malonyl-acyl-carrierprotein- + Acetyl-ACP => CO2 + Acetoacetyl-ACP + ACP  (cytosol)
   Genes: (SDE_RS08400 and SDE_RS12855 and SDE_RS03350 and SDE_RS07950 and fabF [SDE_RS08550]) or fabB [SDE_RS05255]

8. (3R)-3-Hydroxybutanoyl-[acyl-carrier protein]:NADP+ oxidoreductase (rxn05339_c0), EC 1.1.1.100, 2.3.1.85, 2.3.1.86
   NADP + (R)-3-Hydroxybutanoyl-[acyl-carrier protein] <=> NADPH + Acetoacetyl-ACP  (cytosol)
   Genes: SDE_RS18410 and fabG [SDE_RS08540]

9. fatty-acyl-ACP synthase (n-C14:0ACP), mitochondrial (rxn09436_c0)
   H2O + 2 NADP + CO2 + Myristoyl-ACP + ACP => 2 NADPH + 2 H+ + Dodecanoyl-ACP + Malonyl-acyl-carrierprotein-  (cytosol)

10. dodecanoyl-[acyl-carrier-protein]:malonyl-[acyl-carrier-protein] C-acyltransferase (decarboxylating) (rxn05345_c0), EC 2.3.1.179, 2.3.1.180, 2.3.1.41
   Dodecanoyl-ACP + Malonyl-acyl-carrierprotein- => CO2 + 3-oxotetradecanoyl-acp + ACP  (cytosol)
   Genes: (SDE_RS08400 and SDE_RS12855 and SDE_RS03350 and SDE_RS07950 and fabF [SDE_RS08550]) or fabB [SDE_RS05255]

11. (3R)-3-Hydroxytetradecanoyl-[acyl-carrier-protein]:NADP+ oxidoreductase (rxn05342_c0), EC 1.1.1.100, 2.3.1.85, 2.3.1.86
   NADP + HMA <=> NADPH + 3-oxotetradecanoyl-acp  (cytosol)
   Genes: SDE_RS18410 and fabG [SDE_RS08540]

12. hexanoyl-[acyl-carrier protein]:malonyl-[acyl-carrier-protein] C-acyltransferase (decarboxylating) (rxn05350_c0), EC 2.3.1.179, 2.3.1.180, 2.3.1.41
   H+ + Hexanoyl-ACP + Malonyl-acyl-carrierprotein- => CO2 + 3-oxooctanoyl-acp + ACP  (cytosol)
   Genes: (SDE_RS08400 and SDE_RS12855 and SDE_RS03350 and SDE_RS07950 and fabF [SDE_RS08550]) or fabB [SDE_RS05255]

13. (3R)-3-Hydroxyoctanoyl-[acyl-carrier-protein]:NADP+ oxidoreductase (rxn05341_c0), EC 1.1.1.100, 2.3.1.85, 2.3.1.86
   NADP + (R)-3-Hydroxyoctanoyl-[acyl-carrier protein] <=> NADPH + H+ + 3-oxooctanoyl-acp  (cytosol)
   Genes: SDE_RS18410 and fabG [SDE_RS08540]

14. Decanoyl-[acyl-carrier protein]:malonyl-[acyl-carrier-protein] C-acyltransferase (decarboxylating) (rxn05348_c0), EC 2.3.1.179, 2.3.1.180, 2.3.1.41
   Decanoyl-ACP + Malonyl-acyl-carrierprotein- => CO2 + 3-oxododecanoyl-acp + ACP  (cytosol)
   Genes: (SDE_RS08400 and SDE_RS12855 and SDE_RS03350 and SDE_RS07950 and fabF [SDE_RS08550]) or fabB [SDE_RS05255]

15. (3R)-3-Hydroxydodecanoyl-[acyl-carrier-protein]:NADP+ oxidoreductase (rxn05340_c0), EC 1.1.1.100, 2.3.1.85, 2.3.1.86
   NADP + D-3-Hydroxydodecanoyl-[acp] <=> NADPH + 3-oxododecanoyl-acp  (cytosol)
   Genes: SDE_RS18410 and fabG [SDE_RS08540]

16. Tetradecanoyl-[acyl-carrier protein]:malonyl-[acyl-carrier-protein] C-acyltransferase (decarboxylating) (rxn05344_c0), EC 2.3.1.179, 2.3.1.180, 2.3.1.41
   Myristoyl-ACP + Malonyl-acyl-carrierprotein- => CO2 + 3-oxohexadecanoyl-acp + ACP  (cytosol)
   Genes: (SDE_RS08400 and SDE_RS12855 and SDE_RS03350 and SDE_RS07950 and fabF [SDE_RS08550]) or fabB [SDE_RS05255]

17. (3R)-3-Hydroxypalmitoyl-[acyl-carrier-protein]:NADP+ oxidoreductase (rxn05336_c0), EC 1.1.1.100, 2.3.1.85, 2.3.1.86
   NADP + R-3-hydroxypalmitoyl-acyl-carrierprotein- <=> NADPH + 3-oxohexadecanoyl-acp  (cytosol)
   Genes: SDE_RS18410 and fabG [SDE_RS08540]

18. Octanoyl-[acyl-carrier protein]:malonyl-[acyl-carrier-protein] C-acyltransferase (decarboxylating) (rxn05343_c0), EC 2.3.1.179, 2.3.1.180, 2.3.1.41
   Octanoyl-ACP + Malonyl-acyl-carrierprotein- => CO2 + 3-oxodecanoyl-acp + ACP  (cytosol)
   Genes: (SDE_RS08400 and SDE_RS12855 and SDE_RS03350 and SDE_RS07950 and fabF [SDE_RS08550]) or fabB [SDE_RS05255]

19. (3R)-3-Hydroxydecanoyl-[acyl-carrier-protein]:NADP+ oxidoreductase (rxn05338_c0), EC 1.1.1.100, 2.3.1.85, 2.3.1.86
   NADP + (R)-3-Hydroxydecanoyl-[acyl-carrier protein] <=> NADPH + H+ + 3-oxodecanoyl-acp  (cytosol)
   Genes: SDE_RS18410 and fabG [SDE_RS08540]

20. fatty-acid--CoA ligase (hexadecenoate), peroxisomal (rxn09450_c0)
   ATP + CoA + hexadecenoate => PPi + AMP + Hexadecenoyl-CoA  (cytosol)
   Genes: SDE_RS18265 and SDE_RS12835 and SDE_RS09910

21. Palmitate:CoA ligase (AMP-forming) (rxn00947_c0), EC 6.2.1.3
   ATP + CoA + Palmitate => PPi + AMP + H+ + Palmitoyl-CoA  (cytosol)
   Genes: SDE_RS18265 and SDE_RS12835 and SDE_RS09910

Genes: SDE_RS08400, SDE_RS12855, SDE_RS03350, SDE_RS07950, fabF, fabB, accB, birA, accC, fabD, SDE_RS18410, fabG, SDE_RS18265, SDE_RS12835, SDE_RS09910